Degradation of flavonoids - Erythrobacter sp. 3-20A1M
KEGG pathway eryz00946
Organism: Erythrobacter sp. 3-20A1M (Prokaryotes > Bacteria > Alphaproteobacteria > Erythrobacter)
Genes are placed on KEGG's reference pathway by orthology. The organism may not use every step.
Only part of this genome's gene assignments is listed here.
Class: Metabolism > Biosynthesis of other secondary metabolites

## Reactions
* Daidzin => Daidzein. Daidzin + H2O <=> Daidzein + beta-D-Glucose (R13051, EC 3.2.1.21). Catalysed by beta-glucosidase: F7D01_09485, bglX (F7D01_10905), F7D01_13025, F7D01_13030, F7D01_13095; beta-glucosidase: F7D01_10535, F7D01_10540.
* Genistin => Genistein. Genistin + H2O <=> Genistein + beta-D-Glucose (R13052, EC 3.2.1.21). Catalysed by beta-glucosidase: F7D01_09485, bglX, F7D01_13025, F7D01_13030, F7D01_13095; beta-glucosidase: F7D01_10535, F7D01_10540.
* Isoquercitrin => Quercetin. Isoquercitrin + H2O <=> Quercetin + beta-D-Glucose (R13065, EC 3.2.1.21). Catalysed by beta-glucosidase: F7D01_09485, bglX, F7D01_13025, F7D01_13030, F7D01_13095; beta-glucosidase: F7D01_10535, F7D01_10540.
* Naringenin 7-O-beta-D-glucoside => Naringenin. Naringenin 7-O-beta-D-glucoside + H2O <=> Naringenin + beta-D-Glucose (R13081, EC 3.2.1.21). Catalysed by beta-glucosidase: F7D01_09485, bglX, F7D01_13025, F7D01_13030, F7D01_13095; beta-glucosidase: F7D01_10535, F7D01_10540.
